# Glycerophospholipid metabolism - Dokdonia sp. Dokd-P16
KEGG pathway dod00564
Organism: Dokdonia sp. Dokd-P16 (Prokaryotes > Bacteria > Bacteroidota > Dokdonia)
The steps and any description are KEGG's general ones. This genome's genes are matched to them by orthology.
Class: Metabolism > Lipid metabolism

Phosphatidylethanolamine (PE) biosynthesis, PA => PS => PE (module M00093, complete in this genome):
1) Phosphatidate => CDP-diacylglycerol. CTP + Phosphatidate <=> Diphosphate + CDP-diacylglycerol (R01799, EC 2.7.7.41). Catalysed by phosphatidate cytidylyltransferase: DCS32_02945.
2) CDP-diacylglycerol => Phosphatidylserine. CDP-diacylglycerol + L-Serine <=> CMP + Phosphatidylserine (R01800, EC 2.7.8.8). Catalysed by CDP-diacylglycerol---serine O-phosphatidyltransferase: DCS32_01325.
3) Phosphatidylserine => Phosphatidylethanolamine. Phosphatidylserine <=> Phosphatidylethanolamine + CO2 (R02055, EC 4.1.1.65). Catalysed by phosphatidylserine decarboxylase: DCS32_02940.

Further reactions:
* 1,2-Diacyl-sn-glycerol => Phosphatidate. ATP + 1,2-Diacyl-sn-glycerol <=> ADP + Phosphatidate (R02240, EC 2.7.1.107). Catalysed by diacylglycerol kinase (ATP): DCS32_11205.
* Phosphatidylcholine => 1-Acyl-sn-glycero-3-phosphocholine. Phosphatidylcholine + H2O <=> 1-Acyl-sn-glycero-3-phosphocholine + Fatty acid (R01315, EC 3.1.1.4). Catalysed by phospholipase A1/A2: DCS32_13830.
* Phosphatidylcholine => 2-Acyl-sn-glycero-3-phosphocholine. Phosphatidylcholine + H2O <=> 2-Acyl-sn-glycero-3-phosphocholine + Fatty acid (R01316, EC 3.1.1.32). Catalysed by phospholipase A1/A2: DCS32_13830.
* sn-Glycero-3-phosphocholine => sn-Glycerol 3-phosphate + Choline. sn-Glycero-3-phosphocholine + H2O <=> Choline + sn-Glycerol 3-phosphate (R01030, EC 3.1.4.46). Catalysed by glycerophosphoryl diester phosphodiesterase: DCS32_00995, DCS32_12910.
* sn-Glycerol 3-phosphate <=> Glycerone phosphate. sn-Glycerol 3-phosphate + NAD+ <=> Glycerone phosphate + NADH + H+ (R00842, EC 1.1.1.94). Catalysed by glycerol-3-phosphate dehydrogenase (NAD(P)+): DCS32_05400.
* 1-Acyl-sn-glycerol 3-phosphate => Phosphatidate. Phosphatidate + CoA <=> 1-Acyl-sn-glycerol 3-phosphate + Acyl-CoA (R02241, EC 2.3.1.51). Catalysed by 1-acyl-sn-glycerol-3-phosphate acyltransferase: DCS32_06615.
* sn-Glycerol 3-phosphate <=> Glycerone phosphate. sn-Glycerol 3-phosphate + NADP+ <=> Glycerone phosphate + NADPH + H+ (R00844, EC 1.1.1.94). Catalysed by glycerol-3-phosphate dehydrogenase (NAD(P)+): DCS32_05400.
* Phosphatidylserine => 2-Acyl-sn-glycero-3-phosphoserine. Phosphatidylserine + H2O <=> 2-Acyl-sn-glycero-3-phosphoserine + Fatty acid (R04034, EC 3.1.1.32). Catalysed by phospholipase A1/A2: DCS32_13830.
* Ethanolamine phosphate => Acetaldehyde. Ethanolamine phosphate + H2O <=> Acetaldehyde + Ammonia + Orthophosphate (R00748, EC 4.2.3.2). Catalysed by ethanolamine-phosphate phospho-lyase: DCS32_11705.
* Phosphatidylethanolamine => 1-Acyl-sn-glycero-3-phosphoethanolamine. Phosphatidylethanolamine + H2O <=> 1-Acyl-sn-glycero-3-phosphoethanolamine + Fatty acid (R02053, EC 3.1.1.4). Catalysed by phospholipase A1/A2: DCS32_13830.
* sn-Glycero-3-phosphoethanolamine => Ethanolamine + sn-Glycerol 3-phosphate. sn-Glycero-3-phosphoethanolamine + H2O <=> Ethanolamine + sn-Glycerol 3-phosphate (R01470, EC 3.1.4.46). Catalysed by glycerophosphoryl diester phosphodiesterase: DCS32_00995, DCS32_12910.
* Phosphatidylethanolamine => 2-Acyl-sn-glycero-3-phosphoethanolamine. Phosphatidylethanolamine + H2O <=> 2-Acyl-sn-glycero-3-phosphoethanolamine + Fatty acid (R02054, EC 3.1.1.32). Catalysed by phospholipase A1/A2: DCS32_13830.

Modules complete in this genome:
* Phosphatidylethanolamine (PE) biosynthesis, PA => PS => PE (M00093)
